One subsystem of Lactobacillus salivarius strain JCM 1040 (Tjmoutinho/Lactobacillus), a genome-scale metabolic model of Ligilactobacillus salivarius: 3 reactions and 5 genes.
The model file names no subsystems; reactions are grouped by the subsystem or pathway that their identifiers have in BiGG, VMH, KEGG or MetaCyc, so a group may be only a fragment of its pathway.

1. ATP:D-fructose-6-phosphate 1-phosphotransferase, EC 2.7.1.11
   ATP + D-fructose-6-phosphate <=> ADP + H+ + D-fructose-1,6-bisphosphate  (cytosol)
   Genes: 1624__SBML_DOT7SBML_DOT__peg_._1777 or (1624__SBML_DOT7SBML_DOT__peg_._1487 or 1624__SBML_DOT7SBML_DOT__peg_._661)

2. D-Fructose-1,6-bisphosphate 1-phosphohydrolase, EC 3.1.3.11
   H2O + D-fructose-1,6-bisphosphate => Phosphate + D-fructose-6-phosphate  (cytosol)
   Genes: 1624__SBML_DOT7SBML_DOT__peg_._973

3. D-fructose-1,6-bisphosphate D-glyceraldehyde-3-phosphate-lyase (glycerone-phosphate-forming), EC 4.1.2.13
   D-fructose-1,6-bisphosphate <=> Glycerone-phosphate + Glyceraldehyde3-phosphate  (cytosol)
   Genes: 1624__SBML_DOT7SBML_DOT__peg_._1380

Genes: 1624__SBML_DOT7SBML_DOT__peg_._1777, 1624__SBML_DOT7SBML_DOT__peg_._1487, 1624__SBML_DOT7SBML_DOT__peg_._661, 1624__SBML_DOT7SBML_DOT__peg_._973, 1624__SBML_DOT7SBML_DOT__peg_._1380

Subsystem: Methane metabolism